Amino sugar and nucleotide sugar metabolism in Eggerthella lenta DSM 2243
Subsystem of KBase model GCF_000024265.1, a genome-scale metabolic model of Eggerthella lenta DSM 2243. It holds 13 reactions and 19 genes.
The model file names no subsystems; reactions are grouped by the subsystem or pathway that their identifiers have in BiGG, VMH, KEGG or MetaCyc, so a group may be only a fragment of its pathway.

1. N-Acetyl-D-glucosamine-6-phosphate amidohydrolase, EC 3.5.1.25
   H2O + N-Acetyl-D-glucosamine 6-phosphate <=> Acetate + D-Glucosamine phosphate  (cytosol)
   Genes: ELEN_RS10825

2. D-glucosamine-6-phosphate aminohydrolase (ketol isomerizing), EC 3.5.99.6
   H2O + D-Glucosamine phosphate => NH3 + D-fructose-6-phosphate  (cytosol)
   Genes: ELEN_RS10830

3. D-Glucosamine 1-phosphate 1,6-phosphomutase, EC 5.4.2.10
   D-Glucosamine1-phosphate <=> D-Glucosamine phosphate  (cytosol)
   Genes: ELEN_RS03590 and ELEN_RS15420

4. N-Acetyl-D-glucosamine 6-phosphate 2-epimerase, EC 5.1.3.9
   N-Acetyl-D-glucosamine 6-phosphate <=> N-Acetylmannosamine 6-phosphate  (cytosol)
   Genes: ELEN_RS10815

5. UDP-N-acetylmuramate:NADP+ oxidoreductase, EC 1.1.1.158, 1.3.1.98
   NADP + UDP-MurNAc <=> NADPH + H+ + UDP-N-acetylglucosamine enolpyruvate  (cytosol)
   Genes: ELEN_RS07190 and ELEN_RS10510

6. Phosphoenolpyruvate:UDP-N-acetyl-D-glucosamine 1-carboxyvinyl-transferase, EC 2.5.1.7
   UDP-N-acetylglucosamine + Phosphoenolpyruvate <=> Phosphate + UDP-N-acetylglucosamine enolpyruvate  (cytosol)
   Genes: ELEN_RS05500

7. Acetyl-CoA:D-glucosamine-1-phosphate N-acetyltransferase, EC 2.3.1.157
   Acetyl-CoA + D-Glucosamine1-phosphate => CoA + H+ + N-Acetyl-D-glucosamine1-phosphate  (cytosol)
   Genes: ELEN_RS13880

8. UTP:N-acetyl-alpha-D-glucosamine-1-phosphate uridylyltransferase, EC 2.7.7.23
   UTP + N-Acetyl-D-glucosamine1-phosphate <=> PPi + UDP-N-acetylglucosamine  (cytosol)
   Genes: ELEN_RS13880

9. UDP-N-acetyl-D-glucosamine 2-epimerase, EC 3.2.1.183, 5.1.3.14
   H2O + UDP-N-acetylglucosamine => UDP + N-Acetyl-D-mannosamine  (cytosol)
   Genes: ELEN_RS03200 and ELEN_RS08010 and ELEN_RS12245

10. phosphoenolpyruvate:N-acetyl-D-mannosamine C-(1-carboxyvinyl)transferase (phosphate-hydrolysing, 2-carboxy-2-oxoethyl-forming), EC 2.5.1.56, 4.1.3.19
   H2O + Phosphoenolpyruvate + N-Acetyl-D-mannosamine => Phosphate + Neu5Ac  (cytosol)
   Genes: ELEN_RS12170 and ELEN_RS09565

11. CTP:N-acetylneuraminate cytidylyltransferase, EC 2.7.7.43
   CTP + Neu5Ac => PPi + H+ + CMP-N-acetylneuraminate  (cytosol)
   Genes: ELEN_RS12180 and ELEN_RS12165 and ELEN_RS09570

12. UDP-N-acetyl-D-glucosamine 4-epimerase, EC 5.1.3.2, 5.1.3.7
   UDP-N-acetylglucosamine <=> UDP-N-acetyl-D-galactosamine  (cytosol)
   Genes: ELEN_RS15425 and ELEN_RS12175

13. UDP-N-acetyl-D-glucosamine 2-epimerase, EC 5.1.3.14
   UDP-N-acetylglucosamine <=> UDP-N-acetyl-D-mannosamine  (cytosol)
   Genes: ELEN_RS03200 and ELEN_RS08010 and ELEN_RS12245

Genes: ELEN_RS12180, ELEN_RS12165, ELEN_RS09570, ELEN_RS03200, ELEN_RS08010, ELEN_RS12245, ELEN_RS15425, ELEN_RS12175, ELEN_RS10825, ELEN_RS12170, ELEN_RS09565, ELEN_RS10830, ELEN_RS10815, ELEN_RS07190, ELEN_RS10510, ELEN_RS05500, ELEN_RS13880, ELEN_RS03590, ELEN_RS15420